Methionine Metabolism in Capnocytophaga ochracea DSM 7271
Subsystem of EMBL GEMs Capnocytophaga ochracea DSM 7271, a genome-scale metabolic model of Capnocytophaga ochracea DSM 7271. It holds 22 reactions and 10 genes.
The model file names no subsystems; reactions are grouped by the subsystem or pathway that their identifiers have in BiGG, VMH, KEGG or MetaCyc, so a group may be only a fragment of its pathway.

1. Homoserine O trans acetylase (HSERTA), EC 2.3.1.31
   Acetyl-CoA + L-Homoserine <-> CoA + O Acetyl L homoserine  (cytosol)
   Genes: COCH_RS02065

2. O acetylhomoserine  thiol  lyase (AHSERL2), EC 2.5.1.49
   Hydrogen sulfide + O Acetyl L homoserine -> Acetate + H+ + L-Homocysteine  (cytosol)
   Genes: COCH_RS08490

3. Cystathionine beta synthase (CYSTS), EC 4.2.1.22
   L-Homocysteine + L-Serine -> L-Cystathionine + H2O  (cytosol)
   Genes: COCH_RS09200

4. Cystathionine g lyase (CYSTGL), EC 4.4.1.1
   L-Cystathionine + H2O -> 2-Oxobutanoate + L-Cysteine + Ammonium  (cytosol)
   Genes: COCH_RS08490

5. Metb1 (METB1), EC 2.5.1.48
   L-Cysteine + O Acetyl L homoserine -> Acetate + L-Cystathionine + H+  (cytosol)
   Genes: COCH_RS08490

6. Cystathionine b-lyase (CYSTL), EC 4.4.1.8
   L-Cystathionine + H2O -> L-Homocysteine + Ammonium + Pyruvate  (cytosol)
   Genes: COCH_RS00450 or COCH_RS08490

7. Methionine synthase (METS), EC 2.1.1.13
   5-Methyltetrahydrofolate + L-Homocysteine -> H+ + L-Methionine + 5,6,7,8-Tetrahydrofolate  (cytosol)
   Genes: metE

8. Methionine adenosyltransferase (METAT), EC 2.5.1.6
   ATP + H2O + L-Methionine -> S-Adenosyl-L-methionine + Phosphate + Diphosphate  (cytosol)
   Genes: metK

9. Cytosine 5 methyltransferase (CYTOM), EC 2.1.1.37
   S-Adenosyl-L-methionine + Cytosine <-> S-Adenosyl-L-homocysteine + H+ + 5-Methylcytosine  (cytosol)
   Genes: COCH_RS04440

10. S-adenosylhomocysteine nucleosidase (AHCYSNS), EC 3.2.2.9
   S-Adenosyl-L-homocysteine + H2O -> Adenine + S-Ribosyl-L-homocysteine  (cytosol)
   Genes: COCH_RS11055

11. S-ribosylhomocysteine cleavage enzyme (RHCCE), EC 4.4.1.21
   S-Ribosyl-L-homocysteine -> 4,5-dihydroxy-2,3-pentanedione + L-Homocysteine  (cytosol)
   Genes: COCH_RS06115

12. 4,5-dihydroxy-2,3-pentanedione cyclization (spontaneous) (DHPTDCs2)
   4,5-dihydroxy-2,3-pentanedione -> (2R,4S)-2-methyl-2,4-dihydroxydihydrofuran-3-one  (cytosol)
   Genes: none (spontaneous)

13. (2R,4S)-2-methyl-2,3,3,4-tetrahydroxytetrahydrofuran synthesis (spontaneous) (MTHTHFSs)
   H2O + (2R,4S)-2-methyl-2,4-dihydroxydihydrofuran-3-one -> (2R,4S)-2-methyl-2,3,3,4-tetrahydroxytetrahydrofuran  (cytosol)
   Genes: none (spontaneous)

14. METS (METS_1), EC 2.1.1.13
   5-Methyltetrahydrofolate + L-Homocysteine -> L-Methionine + 5,6,7,8-Tetrahydrofolate  (cytosol)
   Genes: metE

15. Methionine oxidation (spontaneous) (METOX1s)
   Hydrogen peroxide + L-Methionine -> H2O + L-Methionine Sulfoxide  (cytosol)
   Genes: none (spontaneous)

16. L-methionine-S-oxide reductase (METSOXR1), EC 1.8.4.14
   L-Methionine Sulfoxide + Reduced thioredoxin -> H2O + L-Methionine + Oxidized thioredoxin  (cytosol)
   Genes: msrB

17. Methionine oxidation 2 (spontaneous) (METOX2s)
   Hydrogen peroxide + L-Methionine -> H2O + L-methionine-R-sulfoxide  (cytosol)
   Genes: none (spontaneous)

18. L-methionine-R-sulfoxide reductase (METSOXR2), EC 1.8.4.14
   L-methionine-R-sulfoxide + Reduced thioredoxin -> H2O + L-Methionine + Oxidized thioredoxin  (cytosol)
   Genes: msrB

19. O-succinylhomoserine lyase (L-cysteine) (SHSL1), EC 2.5.1.48
   L-Cysteine + O-Succinyl-L-homoserine -> L-Cystathionine + H+ + Succinate  (cytosol)
   Genes: COCH_RS08490

20. Homoserine O-succinyltransferase (HSST), EC 2.3.1.46
   L-Homoserine + Succinyl-CoA -> CoA + O-Succinyl-L-homoserine  (cytosol)

21. O-succinylhomoserine lyase (H2S) (SHSL2r), EC 2.5.1.48
   Hydrogen sulfide + O-Succinyl-L-homoserine -> H+ + L-Homocysteine + Succinate  (cytosol)
   Genes: COCH_RS08490

22. O succinylhomoserine lyase  elimination   reversible (SHSL4r), EC 4.2.99.9
   H2O + O-Succinyl-L-homoserine -> 2-Oxobutanoate + H+ + Ammonium + Succinate  (cytosol)
   Genes: COCH_RS08490